One subsystem of modelPP_COL (edkerk/pcSecYeastSpecies), a genome-scale metabolic model of Komagataella phaffii GS115: 5 reactions.
The model file names no subsystems; reactions are grouped by the subsystem or pathway that their identifiers have in BiGG, VMH, KEGG or MetaCyc, so a group may be only a fragment of its pathway.

- CO2 [cytoplasm] ⇌ CO2 [vacuole]. CO2 vacuolar transport, no gene assigned.
- D-Glucose [cytoplasm] ⇌ D-Glucose [vacuole]. glucose transport, vacuolar, no gene assigned.
- H2O [cytoplasm] ⇌ H2O [vacuole]. H2O transport, vacuolar, no gene assigned.
- H+ [cytoplasm] + Trehalose [cytoplasm] ⇌ Trehalose [vacuole] + H+ [vacuole]. trehalose vacuolar transport via proton symport, no gene assigned.
- Glycogen [cytoplasm] → Glycogen [vacuole]. Glycogen vacuolar 'transport' via autophagy, no gene assigned.

Subsystem: Transport, Vacuolar